# De Novo Triacylglycerol Biosynthesis TG(22:1(13Z)/18:1(11Z)/22:6(4Z,7Z,10Z,13Z,16Z,19Z)) (SMP0023538, PW024413)

Organism: Homo sapiens
Category: Metabolic

## Summary
A triglyceride (TG, triacylglycerol, TAG, or triacylglyceride) is an ester derived from glycerol and three fatty acids. Triglycerides are the main constituents of body fat in humans and other animals, as well as vegetable fat. They are also present in the blood to enable the bidirectional transference of adipose fat and blood glucose from the liver, and are a major component of human skin oils. (Wikipedia) De novo biosynthesis of triglycerides is also known as the phosphatidic acid pathway, and it is mainly associated with the liver and adipose tissue. All membrane-localized enzymes are coloured dark green in the image. First, dihydroxyacetone phosphate (or glycerone phosphate) from glycolysis is used by the cytosolic enzyme glycerol-3-phosphate dehydrogenase [NAD(+)] to synthesize sn-glycerol 3-phosphate. Second, the mitochondrial outer membrane enzyme glycerol-3-phosphate acyltransferase esterifies an acyl-group to the sn-1 position of sn-glycerol 3-phosphate to form 1-acyl-sn-glycerol 3-phosphate (lysophosphatidic acid or LPA). The next three steps are localized to the endoplasmic reticulum membrane. The enzyme 1-acyl-sn-glycerol-3-phosphate acyltransferase converts LPA into phosphatidic acid (1,2-diacyl-sn-glycerol 3-phosphate) by esterifying an acyl-group to the sn-2 position of the glycerol backbone. Next, magnesium-dependent phosphatidate phosphatase catalyzes the conversion of phosphatidic acid into diacylglycerol. Last, the enzyme diacylglycerol O-acyltransferase synthesizes triacylglycerol from diacylglycerol and a fatty acyl-CoA.

## Steps
1. NADH + Dihydroxyacetone phosphate + Hydrogen Ion => NAD + Glycerol 3-phosphate; catalysed by Glycerol-3-phosphate dehydrogenase [NAD(+)], cytoplasmic (GPD1)
2. Glycerol 3-phosphate + Erucoyl-CoA => Coenzyme A + LPA(22:1(13Z)/0:0); catalysed by Glycerol-3-phosphate acyltransferase 1, mitochondrial (GPAM)
3. LPA(22:1(13Z)/0:0) + cis-Vaccenoyl-CoA => Coenzyme A + PA(22:1(13Z)/18:1(11Z)); catalysed by 1-acyl-sn-glycerol-3-phosphate acyltransferase alpha (AGPAT1)
4. Water + PA(22:1(13Z)/18:1(11Z)) => DG(22:1(13Z)/18:1(11Z)/0:0) + Phosphate; catalysed by Phosphatidate phosphatase LPIN1 (LPIN1)
5. DG(22:1(13Z)/18:1(11Z)/0:0) + Docosahexaenoyl-CoA => Coenzyme A + TG(22:1(13Z)/18:1(11Z)/22:6(4Z,7Z,10Z,13Z,16Z,19Z)); catalysed by Diacylglycerol O-acyltransferase 1 (DGAT1)

## Linked pathways
Glycolysis via Dihydroxyacetone phosphate

## Proteins
Glycerol-3-phosphate acyltransferase 1, mitochondrial (GPAM, Q9HCL2); Glycerol-3-phosphate dehydrogenase [NAD(+)], cytoplasmic (GPD1, P21695); 1-acyl-sn-glycerol-3-phosphate acyltransferase alpha (AGPAT1, Q99943); Diacylglycerol O-acyltransferase 1 (DGAT1, O75907); Phosphatidate phosphatase LPIN1 (LPIN1, Q14693)

## Metabolites
Coenzyme A; DG(22:1(13Z)/18:1(11Z)/0:0); Dihydroxyacetone phosphate; Docosahexaenoyl-CoA; Erucoyl-CoA; Glycerol 3-phosphate; Hydrogen Ion; LPA(22:1(13Z)/0:0); NAD; NADH; PA(22:1(13Z)/18:1(11Z)); Phosphate; TG(22:1(13Z)/18:1(11Z)/22:6(4Z,7Z,10Z,13Z,16Z,19Z)); Water; cis-Vaccenoyl-CoA

## References
PMID 18238778, PMID 21873652, PMID 16214399, PMID 8944226, PMID 24549054, PMID 7772607, PMID 14702039, PMID 17974005